D-Glutamine and D-glutamate metabolism in Bradyrhizobium icense
Subsystem of KBase model GCF_001693385.1, a genome-scale metabolic model of Bradyrhizobium icense. It holds 3 reactions and 3 genes.
The model file names no subsystems; reactions are grouped by the subsystem or pathway that their identifiers have in BiGG, VMH, KEGG or MetaCyc, so a group may be only a fragment of its pathway.

1. UDP-N-acetylmuramate:L-alanine ligase (ADP-forming) (rxn02286_c0), EC 6.3.2.8
   ATP + L-Alanine + UDP-MurNAc -> ADP + Phosphate + H+ + UDP-N-acetylmuramoyl-L-alanine  (cytosol)
   Genes: LMTR13_RS31525
   KEGG R03193

2. UDP-N-acetylmuramoyl-L-alanine:D-glutamate ligase(ADP-forming) (rxn02008_c0), EC 6.3.2.9
   ATP + D-Glutamate + UDP-N-acetylmuramoyl-L-alanine -> ADP + Phosphate + H+ + UDP-N-acetylmuramoyl-L-alanyl-D-glutamate  (cytosol)
   Genes: LMTR13_RS31555
   KEGG R02783

3. glutamate racemase (rxn00193_c0), EC 5.1.1.3
   L-Glutamate <-> D-Glutamate  (cytosol)
   Genes: LMTR13_RS15570
   KEGG R00260

Genes: LMTR13_RS31525, LMTR13_RS31555, LMTR13_RS15570